ecoli_k12-draft (kshitijtandon/fisabio-gapseq-workshop): 4-amino-2-methyl-5-diphosphomethylpyrimidine biosynthesis
Organism: an organism or community that the file does not name
3 reactions and 2 genes.

1. 4-amino-2-methyl-5-phosphomethylpyrimidine synthetase (rxn08131_c0), EC 4.1.99.17
   H2O + NAD + AIR => 4 H+ + NADH + 2 Formate + 4-Amino-5-phosphomethyl-2-methylpyrimidine  (cytosol)
   Genes: NP_418422.1

2. ATP:4-amino-2-methyl-5-phosphomethylpyrimidine phosphotransferase (rxn03108_c0), EC 2.7.4.7
   H+ + ATP + 4-Amino-5-phosphomethyl-2-methylpyrimidine <=> ADP + 4-Amino-2-methyl-5-diphosphomethylpyrimidine  (cytosol)
   Genes: NP_416606.1

3. thiC (gene name) (rxn20643_c0), EC 4.1.99.17
   S-Adenosyl-L-methionine + AIR => 2 H+ + L-Methionine + Formate + 4-Amino-5-phosphomethyl-2-methylpyrimidine + 5'-Deoxyadenosine + CO  (cytosol)
   Genes: NP_418422.1

Genes: NP_416606.1, NP_418422.1